Transport, lysosomal in Homo sapiens
Subsystem of Naive_SpecificModel_matlab (HelikarLab/COMO), a genome-scale metabolic model of Homo sapiens. It holds 95 reactions and 1 gene.

1. 5-glutamyl-10FTHF transport, lysosomal (10FTHF5GLUtl)
   10-Formyltetrahydrofolate-[Glu](5) [cytoplasm] -> 10-Formyltetrahydrofolate-[Glu](5) [lysosome]
   Note: carrier-mediated transport - but which and how is unknown IT

2. 6-glutamyl-10FTHF transport, lysosomal (10FTHF6GLUtl)
   10-Formyltetrahydrofolate-[Glu](6) [cytoplasm] -> 10-Formyltetrahydrofolate-[Glu](6) [lysosome]
   Note: carrier-mediated transport - but which and how is unknown IT

3. 7-glutamyl-10FTHF transport, lysosomal (10FTHF7GLUtl)
   10-Formyltetrahydrofolate-[Glu](7) [cytoplasm] -> 10-Formyltetrahydrofolate-[Glu](7) [lysosome]
   Note: carrier-mediated transport - but which and how is unknown IT

4. 10-Formyltetrahydrofolate lysosomal transport via diffusion (10FTHFtl)
   10-Formyltetrahydrofolate [cytoplasm] <-> 10-Formyltetrahydrofolate [lysosome]

5. 5-glutamyl-DHF transport, lysosomal (5DHFtl)
   Pentaglutamyl Folate (Dhf) [cytoplasm] -> Pentaglutamyl Folate (Dhf) [lysosome]
   Note: carrier-mediated transport - but which and how is unknown IT

6. 5-glutamyl-THF transport, lysosomal (5THFtl)
   Pentaglutamyl Folate (Thf) [cytoplasm] -> Pentaglutamyl Folate (Thf) [lysosome]
   Note: carrier-mediated transport - but which and how is unknown IT

7. 6-glutamyl-DHF transport, lysosomal (6DHFtl)
   Hexaglutamyl Folate (Dhf) [cytoplasm] -> Hexaglutamyl Folate (Dhf) [lysosome]
   Note: carrier-mediated transport - but which and how is unknown IT

8. 6-glutamyl-THF transport, lysosomal (6THFtl)
   Hexaglutamyl Folate (Thf) [cytoplasm] -> Hexaglutamyl Folate (Thf) [lysosome]
   Note: carrier-mediated transport - but which and how is unknown IT

9. 7-glutamyl-DHF transport, lysosomal (7DHFtl)
   Heptaglutamyl Folate (Dhf) [cytoplasm] -> Heptaglutamyl Folate (Dhf) [lysosome]
   Note: carrier-mediated transport - but which and how is unknown IT

10. 7-glutamyl-THF transport, lysosomal (7THFtl)
   Heptaglutamyl Folate (Thf) [cytoplasm] -> Heptaglutamyl Folate (Thf) [lysosome]
   Note: carrier-mediated transport - but which and how is unknown IT

11. Acgagbside hs intracellular transport (ACGAGBSIDEtl)
   Alpha-GalNac-Globoside [cytoplasm] <-> Alpha-GalNac-Globoside [lysosome]
   Note: unknown mechanism for transport - however must get to other intracellular compartments (e.g. lysosome for degradation) NJ

12. N-acetyl-galactosamine lysosomal efflux (ACGALtly)
   N-Acetyl-D-Galactosamine [lysosome] -> N-Acetyl-D-Galactosamine [cytoplasm]

13. N-acetyl-glucosamine lysosomal efflux (ACGAMtly)
   N-Acetyl-D-Glucosamine [lysosome] -> N-Acetyl-D-Glucosamine [cytoplasm]

14. Acgbgbside hs intracellular transport (ACGBGBSIDEtl)
   Beta-GalNac-Globoside [cytoplasm] <-> Beta-GalNac-Globoside [lysosome]
   Note: unknown mechanism for transport - however must get to other intracellular compartments (e.g. lysosome for degradation) NJ

15. Choline phosphate intracellular transport (CHOLPtl)
   Choline Phosphate [cytoplasm] <-> Choline Phosphate [lysosome]
   Note: unknown mechanism for transport - no strong evidence to indicate further lysosomal or golgi metabolism NJ

16. CoA transport in lysosome via diffusion (COAtl)
   CoA [cytoplasm] <-> CoA [lysosome]

17. Intracellular Transport of Cervonic Acid, C22:6 N-3 (CRVNCtl)
   Cervonic Acid, C22:6 N-3 [lysosome] <-> Cervonic Acid, C22:6 N-3 [cytoplasm]
   Note: No evidence found for such reaction, added for resolving deadend

18. Chondroitin sulfate A transport, extracellular to lysosome (CSPG_Atly)
   Chondroitin Sulfate A (GalNac4S-Glca) Proteoglycan [extracellular] -> Chondroitin Sulfate A (GalNac4S-Glca) Proteoglycan [lysosome]

19. Chondroitin sulfate B transport, extracellular to lysosome (CSPG_Btly)
   Chondroitin Sulfate B / Dermatan Sulfate (Idoa2S-GalNac4S) Proteoglycan [extracellular] -> Chondroitin Sulfate B / Dermatan Sulfate (Idoa2S-GalNac4S) Proteoglycan [lysosome]

20. Chondroitin sulfate C transport, extracellular to lysosome (CSPG_Ctly)
   Chondroitin Sulfate C (GalNac6S-Glca) Proteoglycan [extracellular] -> Chondroitin Sulfate C (GalNac6S-Glca) Proteoglycan [lysosome]

21. Chondroitin sulfate D transport, extracellular to lysosome (CSPG_Dtly)
   Chondroitin Sulfate D (GlcNac6S-Glca2S) Proteoglycan [extracellular] -> Chondroitin Sulfate D (GlcNac6S-Glca2S) Proteoglycan [lysosome]

22. Chondroitin sulfate E transport, extracellular to lysosome (CSPG_Etly)
   Chondroitin Sulfate E (GalNac4,6Dis-Glca) Proteoglycan [extracellular] -> Chondroitin Sulfate E (GalNac4,6Dis-Glca) Proteoglycan [lysosome]

23. Dihydrofolate reversible lysosomal transport (DHFtl)
   7,8-Dihydrofolate [cytoplasm] <-> 7,8-Dihydrofolate [lysosome]

24. Digalside hs intracellular transport (DIGALSIDEtl)
   Digalactosylceramide [cytoplasm] <-> Digalactosylceramide [lysosome]
   Note: unknown mechanism for transport - however must get to other intracellular compartments (e.g. lysosome for degradation) NJ

25. Dephospho-CoA transport from lysosome via diffusion (DPCOAtl)
   Dephospho Coenzyme A [lysosome] <-> Dephospho Coenzyme A [cytoplasm]

26. Formaldehyde transport via diffusion (lysosomall) (FALDtly)
   Formaldehyde [lysosome] <-> Formaldehyde [cytoplasm]

27. L-fucose efflux from lysosome (FUCtly)
   L-Fucose [lysosome] -> L-Fucose [cytoplasm]

28. Galgluside hs intracellular transport (GALGLUSIDEtl)
   Galactosyl Glucosyl Ceramide [cytoplasm] <-> Galactosyl Glucosyl Ceramide [lysosome]
   Note: unknown mechanism for transport - however must get to other intracellular compartments (e.g. lysosome for degradation) NJ

29. Galactocerebroside intracellular transport (GALSIDEtl)
   D-Galactosyl-N-Acylsphingosine [cytoplasm] <-> D-Galactosyl-N-Acylsphingosine [lysosome]
   Note: unknown mechanism for transport - not known if it is energy dependent or not, recycling and IC transport is important to get it to other areas of the cell NJ

30. Galactose efflux from lysosome (GALtly)
   D-Galactose [lysosome] -> D-Galactose [cytoplasm]

31. Globoside intracellular transport (GBSIDEtl)
   Globoside [cytoplasm] <-> Globoside [lysosome]
   Note: unknown mechanism for transport - not known if it is energy dependent or not, recycling and IC transport is important to get it to other areas of the cell (e.g. plasma membrane) NJ

32. Transport of Gd1B (GD1Btl)
   Gd1B [cytoplasm] <-> Gd1B [lysosome]

33. Transport of Gd3, Lysosomal (GD3tlc)
   Gd3 [lysosome] -> Gd3 [cytoplasm]

34. Glucose efflux from lysosome (GLCtly)
   D-Glucose [lysosome] -> D-Glucose [cytoplasm]

35. Glucuronate transport into lysososme (GLCURtly)
   D-Glucuronate [cytoplasm] + H+ [cytoplasm] <-> D-Glucuronate [lysosome] + H+ [lysosome]
   Genes: SLC17A5
   Evidence: PMID 2768261, 10581036, 2768266
   Note: H symport into lysososome. See PMID: 2768261 and PMID: 10581036 ( for human evidence). Sialic acid storage disorders (due to transporter mutations) require import and export e.g. PMID: 2768266 NJ renamed from GLCURlt to GLCURtly - NCD

36. Glutamate transport, lysosomal (GLUt7l)
   L-Glutamate [lysosome] -> L-Glutamate [cytoplasm]

37. Hydrogen peroxide lysosomal transport via diffusion (H2O2tly)
   Hydrogen Peroxide [cytoplasm] <-> Hydrogen Peroxide [lysosome]

38. H2O transport, lysosomal (H2Otly)
   H2O [cytoplasm] <-> H2O [lysosome]

39. Hyaluronan transport, extracellular to lysosome (HAtly)
   Hyaluronan [extracellular] -> Hyaluronan [lysosome]

40. HMR 0769 (HMR_0769)
   D-Glucosyl-N-Acylsphingosine [cytoplasm] <-> D-Glucosyl-N-Acylsphingosine [lysosome]

41. HMR 0831 (HMR_0831)
   Ganglioside Gm1 [cytoplasm] <-> Ganglioside Gm1 [lysosome]

42. HMR 0913 (HMR_0913)
   Psychosine [cytoplasm] <-> Psychosine [lysosome]

43. HMR 2087 (HMR_2087)
   4-Hydroxyestradiol [cytoplasm] <-> 4-Hydroxyestradiol [lysosome]

44. HMR 2090 (HMR_2090)
   17Beta-Estradiol-3,4-Semiquinone [cytoplasm] <-> 17Beta-Estradiol-3,4-Semiquinone [lysosome]

45. HMR 3597 (HMR_3597)
   Cholesterol Ester [lysosome] -> Cholesterol Ester [endoplasmic_reticulum]

46. HMR 7199 (HMR_7199)
   Protein-Linked Serine Residue (Glycosaminoglycan Attachment Site) [cytoplasm] <-> Protein-Linked Serine Residue (Glycosaminoglycan Attachment Site) [lysosome]

47. HMR 7198 (HMR_7198)
   Protein-Linked Serine Residue (Glycosaminoglycan Attachment Site) [lysosome] <-> Protein-Linked Serine Residue (Glycosaminoglycan Attachment Site) [endoplasmic_reticulum]

48. HMR 7711 (HMR_7711)
   AMP [cytoplasm] <-> AMP [lysosome]

49. HMR 7715 (HMR_7715)
   Uridine-5'-Monophosphate [cytoplasm] <-> Uridine-5'-Monophosphate [lysosome]

50. HMR 7720 (HMR_7720)
   Cytidine 5'-Monophosphate [cytoplasm] <-> Cytidine 5'-Monophosphate [lysosome]

51. HMR 7724 (HMR_7724)
   Deoxythymidine-5'-Phosphate [cytoplasm] <-> Deoxythymidine-5'-Phosphate [lysosome]

52. HMR 7727 (HMR_7727)
   Guanosine-5'-Monophosphate [cytoplasm] <-> Guanosine-5'-Monophosphate [lysosome]

53. HMR 8588 (HMR_8588)
   Maltose [cytoplasm] <-> Maltose [lysosome]

54. HMR 8590 (HMR_8590)
   Maltotriose [cytoplasm] <-> Maltotriose [lysosome]

55. Heparan sulfate transport, extracellular to lysosome (HSPGtly)
   Heparan Sulfate Proteoglycan [extracellular] -> Heparan Sulfate Proteoglycan [lysosome]

56. Keratan sulfate II (core 2) transport, extracellular to lysosome (KSII_CORE2tly)
   Keratan Sulfate Ii (Core 2-Linked) [extracellular] -> Keratan Sulfate Ii (Core 2-Linked) [lysosome]

57. Keratan sulfate II (core 4) transport, extracellular to lysosome (KSII_CORE4tly)
   Keratan Sulfate Ii (Core 4-Linked) [extracellular] -> Keratan Sulfate Ii (Core 4-Linked) [lysosome]

58. Keratan sulfate I transport, extracellular to lysosome (KSItly)
   Keratan Sulfate I [extracellular] -> Keratan Sulfate I [lysosome]

59. Mannose efflux from lysosome (MANtly)
   D-Mannose [lysosome] -> D-Mannose [cytoplasm]

60. Methanol transporter, lysosome (MEOHtly)
   Methanol [cytoplasm] <-> Methanol [lysosome]
   Note: diffusion NCD

61. N2m2nmasn transport, extracellular to lysosome (N2M2NMASNtly)
   N-Acetyl-Beta-D-Glucosaminyl-1,2-Alpha-D-Mannosyl-1,3-(N-Acetyl-Beta-D-Glucosaminyl-1,2-Alpha-D-Mannosyl-1,6)-(N-Acetyl-Beta-D-Glucosaminyl-1,4)-Beta-D-Mannosyl-1,4-N-Acetyl-Beta-D-Glucosaminyl-R [extracellular] -> N-Acetyl-Beta-D-Glucosaminyl-1,2-Alpha-D-Mannosyl-1,3-(N-Acetyl-Beta-D-Glucosaminyl-1,2-Alpha-D-Mannosyl-1,6)-(N-Acetyl-Beta-D-Glucosaminyl-1,4)-Beta-D-Mannosyl-1,4-N-Acetyl-Beta-D-Glucosaminyl-R [lysosome]

62. NO2te
   H+ [extracellular] + Nitrite [extracellular] <-> H+ [cytoplasm] + Nitrite [cytoplasm]

63. Transport reaction (r0932)
   Arachidonate [lysosome] <-> Arachidonate [cytoplasm]

64. Transport reaction (r0937)
   Hexadecanoate (N-C16:0) [lysosome] <-> Hexadecanoate (N-C16:0) [cytoplasm]

65. Vesicular transport (r0986)
   Linoleate [lysosome] -> Linoleate [endoplasmic_reticulum]

66. Vesicular transport (r0987)
   Linoleate [lysosome] <-> Linoleate [cytoplasm]

67. Vesicular transport (r1052)
   Cholesterol [lysosome] -> Cholesterol [cytoplasm]

68. Facilitated diffusion (r1150)
   Orthophosphate [lysosome] -> Orthophosphate [cytoplasm]

69. Vesicular transport (r1299)
   Gamma-Linolenate [cytoplasm] -> Gamma-Linolenate [lysosome]

70. Vesicular transport (r1298)
   Gamma-Linolenate [lysosome] -> Gamma-Linolenate [endoplasmic_reticulum]

71. Vesicular transport (r1301)
   Octadecenoate (N-C18:1) [lysosome] -> Octadecenoate (N-C18:1) [endoplasmic_reticulum]

72. Vesicular transport (r1302)
   Octadecenoate (N-C18:1) [lysosome] <-> Octadecenoate (N-C18:1) [cytoplasm]

73. Vesicular transport (r1304)
   Hexadecenoate (N-C16:1) [cytoplasm] -> Hexadecenoate (N-C16:1) [lysosome]

74. Vesicular transport (r1365)
   Alpha-Linolenate [cytoplasm] -> Alpha-Linolenate [lysosome]

75. Vesicular transport (r1364)
   Alpha-Linolenate [lysosome] -> Alpha-Linolenate [endoplasmic_reticulum]

76. Vesicular transport (r1368)
   Dihomo-Gamma-Linolenate [cytoplasm] -> Dihomo-Gamma-Linolenate [lysosome]

77. Vesicular transport (r1367)
   Dihomo-Gamma-Linolenate [lysosome] -> Dihomo-Gamma-Linolenate [endoplasmic_reticulum]

78. Fatty acid intracellular transport (Rtotaltl)
   R Total [cytoplasm] <-> R Total [lysosome]
   Note: unknown mechanism for transport - carnitine transporters not found, unknown mechanism intracellularly, however there must be a mechanism for FA transport NJ

79. S2l2fn2m2masn transport, extracellular to lysosome (S2L2FN2M2MASNtly)
   Pa6 [extracellular] -> Pa6 [lysosome]

80. S2l2n2m2masn transport, extracellular to lysosome (S2L2N2M2MASNtly)
   De-Fuc Form Of Pa6 [extracellular] -> De-Fuc Form Of Pa6 [lysosome]

81. Sgalside hs intracellular transport (SGALSIDEtl)
   Sulfatide Galactocerebroside [cytoplasm] <-> Sulfatide Galactocerebroside [lysosome]
   Note: unknown mechanism for transport - however must get to other intracellular compartments (e.g. lysosome for degradation) NJ

82. Sulfate transport (lysosome) (SO4tl)
   Sulfate [lysosome] <-> Sulfate [cytoplasm]

83. Sphingosine intracellular transport (SPHINGStl)
   Sphingosine [cytoplasm] <-> Sphingosine [lysosome]
   Note: unknown mechanism, however sphingosine manages to get in different compartments of cells. NOT presumed to be flip-flop. NJ

84. Sphingomyelin intracellular transport (SPHMYLNtl)
   Sphingomyelin [cytoplasm] <-> Sphingomyelin [lysosome]
   Note: unknown mechanism for transport - however must get to other intracellular compartments (e.g. lysosome for degradation) NJ

85. HMR 5249 (HMR_5249)
   Sphingomyelin [lysosome] -> Sphingomyelin [endoplasmic_reticulum]

86. Trihexosyl Ceramide Transport, Lysosomal (THCRMtl)
   Trihexosyl Ceramide [cytoplasm] -> Trihexosyl Ceramide [lysosome]

87. 5,6,7,8-Tetrahydrofolate transport, diffusion, lysosomal (THFtl)
   5,6,7,8-Tetrahydrofolate [cytoplasm] <-> 5,6,7,8-Tetrahydrofolate [lysosome]

88. Intracellular Transport of Timnodonic Acid (TMNDNCtl)
   Timnodonic Acid C20:5, N-3 [lysosome] <-> Timnodonic Acid C20:5, N-3 [cytoplasm]
   Note: No evidence found for such reaction, added for resolving deadend

89. Udpacgal intracellular transport (UDPACGALtl)
   Uridine-5'-Diphosphate-N-Acetyl-D-Galactosamine [cytoplasm] <-> Uridine-5'-Diphosphate-N-Acetyl-D-Galactosamine [lysosome]
   Note: unknown mechanism for transport - there are UDPACGAL-translocators for ER and Golgi, however no info on lysosomal - poor support for this NJ

90. Udp intracellular transport (UDPtl)
   Uridine Diphosphate [cytoplasm] <-> Uridine Diphosphate [lysosome]
   Note: unknown mechanism for transport - not known if it is energy dependent or not, recycling and IC transport is important to get it to other areas of the cell (e.g. plasma membrane) - translocators have been found for ER and Golgi - none found for lysosome yet so non-mechanistic transporter added - in future this will need to be revised _when_ a translocator is found NJ

91. Intracellular Transport of 1-Linoleoyl-Cholesterol, Cholesterol-Ester (18:2, Delta 9, 12) (XOLEST182tl)
   1-Linoleoyl-Cholesterol, Cholesterol-Ester (18:2, Delta 9, 12) [cytoplasm] <-> 1-Linoleoyl-Cholesterol, Cholesterol-Ester (18:2, Delta 9, 12) [lysosome]
   Note: No evidence found for such reaction, added for resolving deadend

92. Intracellular Transport of 1-Gamma-Linolenoyl-Cholesterol, Cholesterol-Ester (18:3, Delta 6, 9, 12) (XOLEST183tl)
   1-Gamma-Linolenoyl-Cholesterol, Cholesterol-Ester (18:3, Delta 6, 9, 12) [cytoplasm] <-> 1-Gamma-Linolenoyl-Cholesterol, Cholesterol-Ester (18:3, Delta 6, 9, 12) [lysosome]
   Note: No evidence found for such reaction, added for resolving deadend

93. Intracellular Transport of 1-Timnodnoyl-Cholesterol, Cholesterol-Ester (20:5, Delta 5, 8, 11, 14, 17) (XOLEST205tl)
   1-Timnodnoyl-Cholesterol, Cholesterol-Ester (20:5, Delta 5,8,11,14,17) [cytoplasm] <-> 1-Timnodnoyl-Cholesterol, Cholesterol-Ester (20:5, Delta 5,8,11,14,17) [lysosome]
   Note: No evidence found for such reaction, added for resolving deadend

94. Intracellular Transport of Cholesteryl Docosahexanoate, Cholesterol-Ester (22:6, Delta 4, 7, 10, 13, 16, 19) (XOLEST226tl)
   Cholesteryl Docosahexanoate, Cholesterol-Ester (22:6, Delta 4,7,10,13,16,19) [cytoplasm] <-> Cholesteryl Docosahexanoate, Cholesterol-Ester (22:6, Delta 4,7,10,13,16,19) [lysosome]
   Note: No evidence found for such reaction, added for resolving deadend

95. Xylose efflux from lysosome (XYLtly)
   Aldehydo-D-Xylose [lysosome] -> Aldehydo-D-Xylose [cytoplasm]